A KEGG organism pathway
Organism: Escherichia coli O157:H7 EC4115 (EHEC) (Prokaryotes > Bacteria > Enterobacteria > Escherichia)
The steps and any description are KEGG's general ones. This genome's genes are matched to them by orthology.

Reaction sequence 1
1) 5-Phospho-alpha-D-ribose 1-diphosphate + L-Glutamine => 5-Phosphoribosylamine. 5-Phosphoribosylamine + Diphosphate + L-Glutamate <=> L-Glutamine + 5-Phospho-alpha-D-ribose 1-diphosphate + H2O (R01072, EC 2.4.2.14). Catalysed by amidophosphoribosyltransferase: purF (ECH74115_3452).
2) 5-Phosphoribosylamine => 5'-Phosphoribosylglycinamide. ATP + 5-Phosphoribosylamine + Glycine <=> ADP + Orthophosphate + 5'-Phosphoribosylglycinamide (R04144, EC 6.3.4.13). Catalysed by phosphoribosylamine---glycine ligase: purD (ECH74115_5474).
3) 5'-Phosphoribosylglycinamide => 5'-Phosphoribosyl-N-formylglycinamide. 10-Formyltetrahydrofolate + 5'-Phosphoribosylglycinamide <=> Tetrahydrofolate + 5'-Phosphoribosyl-N-formylglycinamide (R04325, EC 2.1.2.2). Catalysed by phosphoribosylglycinamide formyltransferase 1: purN (ECH74115_3723). Alternatively: Formate + ATP + 5'-Phosphoribosylglycinamide <=> ADP + Orthophosphate + 5'-Phosphoribosyl-N-formylglycinamide (R06974, EC 6.3.1.21). Catalysed by phosphoribosylglycinamide formyltransferase 2: purT (ECH74115_2584).
4) 5'-Phosphoribosyl-N-formylglycinamide => 2-(Formamido)-N1-(5'-phosphoribosyl)acetamidine. ATP + 5'-Phosphoribosyl-N-formylglycinamide + L-Glutamine + H2O <=> ADP + Orthophosphate + 2-(Formamido)-N1-(5'-phosphoribosyl)acetamidine + L-Glutamate (R04463, EC 6.3.5.3). Catalysed by phosphoribosylformylglycinamidine synthase: purL (ECH74115_3792).
5) 2-(Formamido)-N1-(5'-phosphoribosyl)acetamidine => Aminoimidazole ribotide. ATP + 2-(Formamido)-N1-(5'-phosphoribosyl)acetamidine <=> ADP + Orthophosphate + Aminoimidazole ribotide (R04208, EC 6.3.3.1). Catalysed by phosphoribosylformylglycinamidine cyclo-ligase: purM (ECH74115_3722).
6) Aminoimidazole ribotide => 5-Carboxyamino-1-(5-phospho-D-ribosyl)imidazole. ATP + Aminoimidazole ribotide + HCO3- <=> ADP + Orthophosphate + 5-Carboxyamino-1-(5-phospho-D-ribosyl)imidazole (R07404, EC 6.3.4.18). Catalysed by 5-(carboxyamino)imidazole ribonucleotide synthase: purK (ECH74115_0623).
7) 5-Carboxyamino-1-(5-phospho-D-ribosyl)imidazole <=> 1-(5-Phospho-D-ribosyl)-5-amino-4-imidazolecarboxylate (R07405, EC 5.4.99.18). Catalysed by 5-(carboxyamino)imidazole ribonucleotide mutase: purE (ECH74115_0624).
8) 1-(5-Phospho-D-ribosyl)-5-amino-4-imidazolecarboxylate <=> 1-(5'-Phosphoribosyl)-5-amino-4-(N-succinocarboxamide)-imidazole. ATP + 1-(5-Phospho-D-ribosyl)-5-amino-4-imidazolecarboxylate + L-Aspartate <=> ADP + Orthophosphate + 1-(5'-Phosphoribosyl)-5-amino-4-(N-succinocarboxamide)-imidazole (R04591, EC 6.3.2.6). Catalysed by phosphoribosylaminoimidazole-succinocarboxamide synthase: purC (ECH74115_3698).
9) 1-(5'-Phosphoribosyl)-5-amino-4-(N-succinocarboxamide)-imidazole <=> 1-(5'-Phosphoribosyl)-5-amino-4-imidazolecarboxamide. 1-(5'-Phosphoribosyl)-5-amino-4-(N-succinocarboxamide)-imidazole <=> Fumarate + 1-(5'-Phosphoribosyl)-5-amino-4-imidazolecarboxamide (R04559, EC 4.3.2.2). Catalysed by adenylosuccinate lyase: purB (ECH74115_1592).
10) 1-(5'-Phosphoribosyl)-5-amino-4-imidazolecarboxamide => 1-(5'-Phosphoribosyl)-5-formamido-4-imidazolecarboxamide. 10-Formyltetrahydrofolate + 1-(5'-Phosphoribosyl)-5-amino-4-imidazolecarboxamide <=> Tetrahydrofolate + 1-(5'-Phosphoribosyl)-5-formamido-4-imidazolecarboxamide (R04560, EC 2.1.2.3). Catalysed by phosphoribosylaminoimidazolecarboxamide formyltransferase / IMP cyclohydrolase: purH (ECH74115_5476).
11) 1-(5'-Phosphoribosyl)-5-formamido-4-imidazolecarboxamide <=> IMP. IMP + H2O <=> 1-(5'-Phosphoribosyl)-5-formamido-4-imidazolecarboxamide (R01127, EC 3.5.4.10). Catalysed by phosphoribosylaminoimidazolecarboxamide formyltransferase / IMP cyclohydrolase: purH.

Reaction sequence 2 (genes listed for only part of it)
1) AMP => IMP. Reaction R00181. No gene is listed for this step.
2) IMP => Inosine. IMP + H2O <=> Inosine + Orthophosphate (R01126, EC 3.1.3.5, 3.1.3.-). Catalysed by 5'-nucleotidase: nagD (ECH74115_0766); 5'/3'-nucleotidase: surE (ECH74115_3995); 5'-nucleotidase / UDP-sugar diphosphatase: ushA (ECH74115_0572); GMP/IMP 5'-nucleotidase: ECH74115_4704.
3) From the substrate of step 1: AMP => Adenosine. AMP + H2O <=> Adenosine + Orthophosphate (R00183, EC 3.1.3.5). Catalysed by 5'-nucleotidase: nagD; 5'/3'-nucleotidase: surE; 5'-nucleotidase / UDP-sugar diphosphatase: ushA.
4) Adenosine => Inosine. Adenosine + H2O <=> Inosine + Ammonia (R01560, EC 3.5.4.4). Catalysed by adenosine deaminase: add (ECH74115_2335); purine-nucleoside/S-methyl-5'-thioadenosine phosphorylase / adenosine deaminase: ECH74115_3834.
5) Inosine <=> Hypoxanthine. Inosine + Orthophosphate <=> Hypoxanthine + alpha-D-Ribose 1-phosphate (R01863, EC 2.4.2.1). Catalysed by purine-nucleoside phosphorylase: deoD (ECH74115_5899); purine-nucleoside/S-methyl-5'-thioadenosine phosphorylase / adenosine deaminase: ECH74115_3834; purine/pyrimidine-nucleoside phosphorylase: ECH74115_0465.
6) Hypoxanthine => Xanthine. Hypoxanthine + NAD+ + H2O <=> Xanthine + NADH + H+ (R01768, EC 1.17.1.4). Catalysed by xanthine dehydrogenase molybdenum-binding subunit: xdhA (ECH74115_4156); xanthine dehydrogenase YagR molybdenum-binding subunit: ECH74115_0330; xanthine dehydrogenase YagS FAD-binding subunit: ECH74115_0331; xanthine dehydrogenase FAD-binding subunit: xdhB (ECH74115_4157); xanthine dehydrogenase iron-sulfur-binding subunit: xdhC (ECH74115_4158); xanthine dehydrogenase YagT iron-sulfur-binding subunit: ECH74115_0332.
7) Xanthine => Urate. Xanthine + NAD+ + H2O <=> Urate + NADH + H+ (R02103, EC 1.17.1.4). Catalysed by xanthine dehydrogenase molybdenum-binding subunit: xdhA; xanthine dehydrogenase YagR molybdenum-binding subunit: ECH74115_0330; xanthine dehydrogenase YagS FAD-binding subunit: ECH74115_0331; xanthine dehydrogenase FAD-binding subunit: xdhB; xanthine dehydrogenase iron-sulfur-binding subunit: xdhC; xanthine dehydrogenase YagT iron-sulfur-binding subunit: ECH74115_0332.

Reaction sequence 3
1) IMP => Xanthosine 5'-phosphate. IMP + NAD+ + H2O <=> Xanthosine 5'-phosphate + NADH + H+ (R01130, EC 1.1.1.205). Catalysed by IMP dehydrogenase: guaB (ECH74115_3732).
2) Xanthosine 5'-phosphate => GMP. ATP + Xanthosine 5'-phosphate + Ammonia <=> AMP + Diphosphate + GMP (R01230, EC 6.3.5.2). Catalysed by GMP synthase (glutamine-hydrolysing): guaA (ECH74115_3731). Alternatively: ATP + Xanthosine 5'-phosphate + L-Glutamine + H2O <=> AMP + Diphosphate + GMP + L-Glutamate (R01231, EC 6.3.5.2). Catalysed by GMP synthase (glutamine-hydrolysing): guaA.
3) GMP <=> GDP. ATP + GMP <=> ADP + GDP (R00332, EC 2.7.4.8). Catalysed by guanylate kinase: gmk (ECH74115_5020).
4) GDP <=> GTP. ATP + GDP <=> ADP + GTP (R00330, EC 2.7.4.6). Catalysed by nucleoside-diphosphate kinase: ndk (ECH74115_3743).

Reaction sequence 4
1) IMP => N6-(1,2-Dicarboxyethyl)-AMP. GTP + IMP + L-Aspartate <=> GDP + Orthophosphate + N6-(1,2-Dicarboxyethyl)-AMP (R01135, EC 6.3.4.4). Catalysed by adenylosuccinate synthase: purA (ECH74115_5693).
2) N6-(1,2-Dicarboxyethyl)-AMP => AMP. N6-(1,2-Dicarboxyethyl)-AMP <=> Fumarate + AMP (R01083, EC 4.3.2.2). Catalysed by adenylosuccinate lyase: purB.
3) AMP <=> ADP. ATP + AMP <=> 2 ADP (R00127, EC 2.7.4.3). Catalysed by adenylate kinase: adk (ECH74115_0566).
4) ADP <=> ATP. ATP + NDP <=> ADP + Nucleoside triphosphate (R00331, EC 2.7.4.6). Catalysed by nucleoside-diphosphate kinase: ndk.

Reaction sequence 5
1) ADP => dADP. dADP + Thioredoxin disulfide + H2O <=> Thioredoxin + ADP (R02017, EC 1.17.4.1). Catalysed by ribonucleoside-diphosphate reductase alpha chain: nrdA (ECH74115_3368), nrdE (ECH74115_3919); ribonucleoside-diphosphate reductase beta chain: nrdB (ECH74115_3369), nrdF (ECH74115_3920).
2) dADP <=> dATP. ATP + dADP <=> ADP + dATP (R01137, EC 2.7.4.6). Catalysed by nucleoside-diphosphate kinase: ndk.
3) New starting compound: GDP => dGDP. dGDP + Thioredoxin disulfide + H2O <=> GDP + Thioredoxin (R02019, EC 1.17.4.1). Catalysed by ribonucleoside-diphosphate reductase alpha chain: nrdA, nrdE; ribonucleoside-diphosphate reductase beta chain: nrdB, nrdF.
4) dGDP <=> dGTP. ATP + dGDP <=> ADP + dGTP (R01857, EC 2.7.4.6). Catalysed by nucleoside-diphosphate kinase: ndk.
5) New starting compound: CDP => dCDP. dCDP + Thioredoxin disulfide + H2O <=> Thioredoxin + CDP (R02024, EC 1.17.4.1). Catalysed by ribonucleoside-diphosphate reductase alpha chain: nrdA, nrdE; ribonucleoside-diphosphate reductase beta chain: nrdB, nrdF.
6) dCDP => dCTP. ATP + dCDP <=> ADP + dCTP (R02326, EC 2.7.4.6). Catalysed by nucleoside-diphosphate kinase: ndk.
7) New starting compound: UDP => dUDP. dUDP + Thioredoxin disulfide + H2O <=> Thioredoxin + UDP (R02018, EC 1.17.4.1). Catalysed by ribonucleoside-diphosphate reductase alpha chain: nrdA, nrdE; ribonucleoside-diphosphate reductase beta chain: nrdB, nrdF.
8) dUDP => dUTP. ATP + dUDP <=> ADP + dUTP (R02331, EC 2.7.4.6). Catalysed by nucleoside-diphosphate kinase: ndk.

Reaction sequence 6
1) GMP => Guanosine. GMP + H2O <=> Guanosine + Orthophosphate (R01227, EC 3.1.3.5, 3.1.3.-). Catalysed by 5'-nucleotidase: nagD; 5'/3'-nucleotidase: surE; 5'-nucleotidase / UDP-sugar diphosphatase: ushA; GMP/IMP 5'-nucleotidase: ECH74115_4704.
2) Guanosine <=> Guanine. Guanosine + Orthophosphate <=> Guanine + alpha-D-Ribose 1-phosphate (R02147, EC 2.4.2.1). Catalysed by purine-nucleoside phosphorylase: deoD; purine-nucleoside/S-methyl-5'-thioadenosine phosphorylase / adenosine deaminase: ECH74115_3834; purine/pyrimidine-nucleoside phosphorylase: ECH74115_0465.
3) Guanine => Xanthine. Guanine + H2O <=> Xanthine + Ammonia (R01676, EC 3.5.4.3). Catalysed by guanine deaminase: guaD (ECH74115_4173).
4) Xanthine => Urate. Reaction R02103 (xdhA, ECH74115_0330, ECH74115_0331, xdhB, xdhC, ECH74115_0332), as in step 7 of reaction sequence 2.

Further reactions
  5-Hydroxyisourate => 5-Hydroxy-2-oxo-4-ureido-2,5-dihydro-1H-imidazole-5-carboxylate. 5-Hydroxyisourate + H2O <=> 5-Hydroxy-2-oxo-4-ureido-2,5-dihydro-1H-imidazole-5-carboxylate (R06601, EC 3.5.2.17). Catalysed by 5-hydroxyisourate hydrolase: ECH74115_2749.
  D-Ribose 5-phosphate => 5-Phospho-alpha-D-ribose 1-diphosphate. ATP + D-Ribose 5-phosphate <=> AMP + 5-Phospho-alpha-D-ribose 1-diphosphate (R01049, EC 2.7.6.1). Catalysed by ribose-phosphate pyrophosphokinase: prs (ECH74115_1688).
  1-(5'-Phosphoribosyl)-5-amino-4-imidazolecarboxamide <=> 5-Amino-4-imidazolecarboxyamide. 1-(5'-Phosphoribosyl)-5-amino-4-imidazolecarboxamide + Diphosphate <=> 5-Amino-4-imidazolecarboxyamide + 5-Phospho-alpha-D-ribose 1-diphosphate (R04378, EC 2.4.2.7). Catalysed by adenine phosphoribosyltransferase: apt (ECH74115_0559).
  AMP => Adenine. AMP + H2O <=> Adenine + D-Ribose 5-phosphate (R00182, EC 3.2.2.4). Catalysed by AMP nucleosidase: amn (ECH74115_2824); pyrimidine/purine-5'-nucleotide nucleosidase: ECH74115_4059.
  Adenine => Hypoxanthine. Adenine + H2O <=> Hypoxanthine + Ammonia (R01244, EC 3.5.4.2). Catalysed by adenine deaminase: ade (ECH74115_5095).
  Hypoxanthine => IMP. IMP + Diphosphate <=> Hypoxanthine + 5-Phospho-alpha-D-ribose 1-diphosphate (R01132, EC 2.4.2.8). Catalysed by hypoxanthine phosphoribosyltransferase: hpt (ECH74115_0133).
  Adenine <=> Deoxyadenosine. Deoxyadenosine + Orthophosphate <=> Adenine + 2-Deoxy-D-ribose 1-phosphate (R02557, EC 2.4.2.1). Catalysed by purine-nucleoside phosphorylase: deoD.
  dAMP <=> dADP. ATP + dAMP <=> ADP + dADP (R01547, EC 2.7.4.3). Catalysed by adenylate kinase: adk.
  dAMP <=> Deoxyadenosine. dAMP + H2O <=> Deoxyadenosine + Orthophosphate (R02088, EC 3.1.3.5, 3.1.3.89). Catalysed by 5'-nucleotidase: nagD; 5'/3'-nucleotidase: surE; 5'-nucleotidase: ECH74115_5538; 5'-deoxynucleotidase: yfbR (ECH74115_3430); 5'-nucleotidase / UDP-sugar diphosphatase: ushA.
  Deoxyadenosine => Deoxyinosine. Deoxyadenosine + H2O <=> Deoxyinosine + Ammonia (R02556, EC 3.5.4.4). Catalysed by adenosine deaminase: add.
  Deoxyinosine <=> Hypoxanthine. Deoxyinosine + Orthophosphate <=> Hypoxanthine + 2-Deoxy-D-ribose 1-phosphate (R02748, EC 2.4.2.1). Catalysed by purine-nucleoside phosphorylase: deoD.
  AMP <=> Adenine. AMP + Diphosphate <=> Adenine + 5-Phospho-alpha-D-ribose 1-diphosphate (R00190, EC 2.4.2.7). Catalysed by adenine phosphoribosyltransferase: apt.
  Inosine <=> IMP. ATP + Inosine <=> ADP + IMP (R01131, EC 2.7.1.73). Catalysed by inosine kinase: gsk (ECH74115_0569).
  Adenosine <=> Adenine. Adenosine + Orthophosphate <=> Adenine + alpha-D-Ribose 1-phosphate (R01561, EC 2.4.2.1). Catalysed by purine-nucleoside phosphorylase: deoD; purine-nucleoside/S-methyl-5'-thioadenosine phosphorylase / adenosine deaminase: ECH74115_3834; purine/pyrimidine-nucleoside phosphorylase: ECH74115_0465.
  Xanthine => Xanthosine 5'-phosphate. Xanthosine 5'-phosphate + Diphosphate <=> Xanthine + 5-Phospho-alpha-D-ribose 1-diphosphate (R02142, EC 2.4.2.22, 2.4.2.8). Catalysed by hypoxanthine phosphoribosyltransferase: hpt; xanthine phosphoribosyltransferase: gpt (ECH74115_0283).
  Xanthosine 5'-phosphate => Xanthosine. Xanthosine 5'-phosphate + H2O <=> Xanthosine + Orthophosphate (R02719, EC 3.1.3.5). Catalysed by 5'-nucleotidase: nagD; 5'/3'-nucleotidase: surE; 5'-nucleotidase / UDP-sugar diphosphatase: ushA.
  Xanthosine <=> Xanthine. Xanthosine + Orthophosphate <=> Xanthine + alpha-D-Ribose 1-phosphate (R02297, EC 2.4.2.1). Catalysed by purine-nucleoside phosphorylase: deoD; purine/pyrimidine-nucleoside phosphorylase: ECH74115_0465.
  Allantoate => (S)-Ureidoglycine. Allantoate + H2O <=> (S)-Ureidoglycine + Ammonia + CO2 (R02423, EC 3.5.3.9). Catalysed by allantoate deiminase: allC (ECH74115_0617).
  (S)-Ureidoglycine => (S)-Ureidoglycolate. (S)-Ureidoglycine + H2O <=> (S)-Ureidoglycolate + Ammonia (R05554, EC 3.5.3.26). Catalysed by (S)-ureidoglycine aminohydrolase: ECH74115_0616.
  (S)-Ureidoglycolate <=> Urea + Glyoxylate. (S)-Ureidoglycolate <=> Glyoxylate + Urea (R00776, EC 4.3.2.3). Catalysed by ureidoglycolate lyase: allA (ECH74115_0606).
  Urea => HCO3- + Ammonia. Urea + 2 H2O <=> HCO3- + 2 Ammonia (R13420, EC 3.5.1.5). Catalysed by urease subunit alpha: ureC (ECH74115_1323); urease subunit beta: ureB (ECH74115_1322); urease subunit gamma: ureA (ECH74115_1321).
  (S)-Ureidoglycolate => Oxalureate. (S)-Ureidoglycolate + NAD+ <=> Oxalureate + NADH + H+ (R02935, EC 1.1.1.350). Catalysed by ureidoglycolate dehydrogenase (NAD+): allD (ECH74115_0618).
  Carbamoyl phosphate => HCO3- + Ammonia. ATP + Ammonia + HCO3- <=> ADP + Carbamoyl phosphate + H2O (R00150, EC 2.7.2.2). Catalysed by carbamate kinase: ECH74115_0388, ECH74115_4164, arcC (ECH74115_0622).
  (S)-Ureidoglycolate => Oxalureate. (S)-Ureidoglycolate + NADP+ <=> Oxalureate + NADPH + H+ (R02936, EC 1.1.1.154). Catalysed by ureidoglycolate dehydrogenase (NAD+): allD.
  P1,P4-Bis(5'-adenosyl)tetraphosphate => ADP. P1,P4-Bis(5'-adenosyl)tetraphosphate + H2O <=> 2 ADP (R00125, EC 3.6.1.41). Catalysed by bis(5'-nucleosyl)-tetraphosphatase (symmetrical): ECH74115_0054.
  ATP => AMP. ATP + H2O <=> AMP + Diphosphate (R00087, EC 3.6.1.9). Catalysed by nucleoside triphosphate diphosphatase: ECH74115_4041.
  ATP => 3',5'-Cyclic AMP. ATP <=> 3',5'-Cyclic AMP + Diphosphate (R00089, EC 4.6.1.1). Catalysed by adenylate cyclase, class 1: cyaA (ECH74115_5244).
  3',5'-Cyclic AMP => AMP. 3',5'-Cyclic AMP + H2O <=> AMP (R00191, EC 3.1.4.53). Catalysed by 3',5'-cyclic-AMP phosphodiesterase: icc (ECH74115_4346).
  ATP => dATP. ATP + Formate <=> dATP + CO2 + H2O (R11634, EC 1.1.98.6). Catalysed by ribonucleoside-triphosphate reductase (formate): nrdD (ECH74115_5758).
  GMP => IMP. IMP + Ammonia + NADP+ <=> GMP + NADPH + H+ (R01134, EC 1.7.1.7). Catalysed by GMP reductase: guaC (ECH74115_0111).
  GMP <=> Guanosine. ATP + Guanosine <=> ADP + GMP (R01228, EC 2.7.1.73). Catalysed by inosine kinase: gsk.
  Guanine => GMP. GMP + Diphosphate <=> Guanine + 5-Phospho-alpha-D-ribose 1-diphosphate (R01229, EC 2.4.2.22, 2.4.2.8). Catalysed by hypoxanthine phosphoribosyltransferase: hpt; xanthine phosphoribosyltransferase: gpt.
  dGTP => dGMP. dGTP + H2O <=> dGMP + Diphosphate (R01855, EC 3.6.1.-). Catalysed by XTP/dITP diphosphohydrolase: rdgB (ECH74115_4257).
  dGMP <=> Deoxyguanosine. dGMP + H2O <=> Deoxyguanosine + Orthophosphate (R01968, EC 3.1.3.5, 3.1.3.89). Catalysed by 5'-nucleotidase: nagD; 5'/3'-nucleotidase: surE; 5'-nucleotidase: ECH74115_5538; 5'-deoxynucleotidase: yfbR; 5'-nucleotidase / UDP-sugar diphosphatase: ushA.
  dGMP <=> dGDP. ATP + dGMP <=> ADP + dGDP (R02090, EC 2.7.4.8). Catalysed by guanylate kinase: gmk.
  N6-Succino-2-amino-2'-deoxyadenylate => dZMP. N6-Succino-2-amino-2'-deoxyadenylate <=> dZMP + Fumarate (R12851, EC 4.3.2.2). Catalysed by adenylosuccinate lyase: purB.
  dZMP => dZDP. dZMP + ATP <=> dZDP + ADP (R12852, EC 2.7.4.8). Catalysed by guanylate kinase: gmk.
  dZDP => dZTP. dZDP + ATP <=> dZTP + ADP (R12853, EC 2.7.4.6). Catalysed by nucleoside-diphosphate kinase: ndk.
  Deoxyguanosine <=> Guanine. Deoxyguanosine + Orthophosphate <=> Guanine + 2-Deoxy-D-ribose 1-phosphate (R01969, EC 2.4.2.1). Catalysed by purine-nucleoside phosphorylase: deoD.
  dGTP => Deoxyguanosine. dGTP + H2O <=> Deoxyguanosine + Triphosphate (R01856, EC 3.1.5.1). Catalysed by dGTPase: dgt (ECH74115_0170).
  GTP => GMP. GTP + H2O <=> GMP + Diphosphate (R00426, EC 3.6.1.9). Catalysed by nucleoside triphosphate diphosphatase: ECH74115_4041.
  GTP => Guanosine 3'-diphosphate 5'-triphosphate. ATP + GTP <=> AMP + Guanosine 3'-diphosphate 5'-triphosphate (R00429, EC 2.7.6.5). Catalysed by GTP pyrophosphokinase: relA (ECH74115_4044); GTP diphosphokinase / guanosine-3',5'-bis(diphosphate) 3'-diphosphatase: spoT (ECH74115_5022).
  Guanosine 3'-diphosphate 5'-triphosphate <=> Guanosine 3',5'-bis(diphosphate). Guanosine 3'-diphosphate 5'-triphosphate + H2O <=> Guanosine 3',5'-bis(diphosphate) + Orthophosphate (R03409, EC 3.6.1.11, 3.6.1.40). Catalysed by exopolyphosphatase / guanosine-5'-triphosphate,3'-diphosphate pyrophosphatase: ppx (ECH74115_3725), gppA (ECH74115_5212).
  Guanosine 3',5'-bis(diphosphate) <=> GDP. Guanosine 3',5'-bis(diphosphate) + H2O <=> GDP + Diphosphate (R00336, EC 3.1.7.2). Catalysed by GTP diphosphokinase / guanosine-3',5'-bis(diphosphate) 3'-diphosphatase: spoT.
  GTP => 3',5'-Cyclic GMP. GTP <=> 3',5'-Cyclic GMP + Diphosphate (R00434, EC 4.6.1.1). Catalysed by adenylate cyclase, class 1: cyaA.
  GTP => dGTP. GTP + Formate <=> dGTP + CO2 + H2O (R11633, EC 1.1.98.6). Catalysed by ribonucleoside-triphosphate reductase (formate): nrdD.
  ITP => IDP. ITP + H2O <=> IDP + Orthophosphate (R00719, EC 3.6.1.73). Catalysed by inosine/xanthosine triphosphatase: ECH74115_5909.
  IDP <=> ITP. ATP + IDP <=> ADP + ITP (R00722, EC 2.7.4.6). Catalysed by nucleoside-diphosphate kinase: ndk.
  ITP => IMP. ITP + H2O <=> IMP + Diphosphate (R00720, EC 3.6.1.66). Catalysed by XTP/dITP diphosphohydrolase: rdgB; nucleoside triphosphate diphosphatase: ECH74115_4041.
  ADP-ribose => D-Ribose 5-phosphate. ADP-ribose + H2O <=> AMP + D-Ribose 5-phosphate (R01054, EC 3.6.1.13, 3.6.1.-). Catalysed by ADP-ribose diphosphatase: ECH74115_4348; ADP compounds hydrolase: nudE (ECH74115_4702).
  alpha-D-Ribose 1-phosphate <=> D-Ribose 5-phosphate (R01057, EC 5.4.2.2, 5.4.2.7). Catalysed by phosphoglucomutase: pgm (ECH74115_0783); phosphopentomutase: deoB (ECH74115_5898).
  XTP => Xanthosine 5'-phosphate. XTP + H2O <=> Xanthosine 5'-phosphate + Diphosphate (R02720, EC 3.6.1.66). Catalysed by XTP/dITP diphosphohydrolase: rdgB.
  dIDP <=> dITP. ATP + dIDP <=> ADP + dITP (R03530, EC 2.7.4.6). Catalysed by nucleoside-diphosphate kinase: ndk.
  dITP => 2'-Deoxyinosine 5'-phosphate. dITP + H2O <=> 2'-Deoxyinosine 5'-phosphate + Diphosphate (R03531, EC 3.6.1.66). Catalysed by XTP/dITP diphosphohydrolase: rdgB.
  2',3'-Cyclic AMP => 3'-AMP. 2',3'-Cyclic AMP + H2O <=> 3'-AMP (R03537, EC 3.1.4.16). Catalysed by 2',3'-cyclic-nucleotide 2'-phosphodiesterase / 3'-nucleotidase: cpdB (ECH74115_5730).
  3'-AMP => Adenosine. 3'-AMP + H2O <=> Adenosine + Orthophosphate (R01562, EC 3.1.3.6). Catalysed by 2',3'-cyclic-nucleotide 2'-phosphodiesterase / 3'-nucleotidase: cpdB; 5'/3'-nucleotidase: surE.
  2',3'-Cyclic GMP => Guanosine 3'-phosphate. 2',3'-Cyclic GMP + H2O <=> Guanosine 3'-phosphate (R05135, EC 3.1.4.16). Catalysed by 2',3'-cyclic-nucleotide 2'-phosphodiesterase / 3'-nucleotidase: cpdB.
  Guanosine 3'-phosphate => Guanosine. Guanosine 3'-phosphate + H2O <=> Guanosine + Orthophosphate (R02148, EC 3.1.3.6). Catalysed by 2',3'-cyclic-nucleotide 2'-phosphodiesterase / 3'-nucleotidase: cpdB; 5'/3'-nucleotidase: surE.
  Sulfate => Adenylyl sulfate. ATP + Sulfate <=> Diphosphate + Adenylyl sulfate (R00529, EC 2.7.7.4). Catalysed by sulfate adenylyltransferase subunit 1: cysN (ECH74115_4003); sulfate adenylyltransferase subunit 2: cysD (ECH74115_4004).
  Adenylyl sulfate => 3'-Phosphoadenylyl sulfate. ATP + Adenylyl sulfate <=> ADP + 3'-Phosphoadenylyl sulfate (R00509, EC 2.7.1.25). Catalysed by adenylylsulfate kinase: cysC (ECH74115_4002).

Compounds on the reference map, across all species
ATP; ADP; CO2; Ammonia; AMP; GDP; Glycine; DNA; GTP; RNA; Glyoxylate; 3'-Phosphoadenylyl sulfate; Adenosine 3',5'-bisphosphate; Sulfate; L-Glutamine; ITP; Urea; IDP; D-Ribose 5-phosphate; 5-Phospho-alpha-D-ribose 1-diphosphate; IMP; dATP; GMP; Adenine; Carbamoyl phosphate; dADP; Oxalate; Adenosine; Adenylyl sulfate; Guanine; Hypoxanthine; dGTP; HCO3-; Inosine; ADP-ribose; Deoxyguanosine; dAMP; dGDP; dGMP; Urate; Xanthine; Guanosine; Allantoate; Deoxyadenosine; 3',5'-Cyclic AMP; (S)-Ureidoglycolate; alpha-D-Ribose 1-phosphate; Xanthosine 5'-phosphate; XTP; Oxalureate; 3',5'-Cyclic GMP; Guanosine 3',5'-bis(diphosphate); P1,P4-Bis(5'-adenosyl)tetraphosphate; P1,P4-Bis(5'-guanosyl) tetraphosphate; dIDP; dITP; 3'-AMP; Oxamate; Xanthosine; (S)-Ureidoglycine; (R)(-)-Allantoin; (S)-Allantoin; 2',3'-Cyclic AMP; N-Formiminoglycine; 5-Phosphoribosylamine; Aminoimidazole ribotide; Adenosine tetraphosphate; Inosine 5'-tetraphosphate; N6-(1,2-Dicarboxyethyl)-AMP; 5'-Phosphoribosylglycinamide; 5-Amino-4-imidazolecarboxyamide; 5'-Phosphoribosyl-N-formylglycinamide; P1,P4-Bis(5'-xanthosyl) tetraphosphate; Guanosine 3'-diphosphate 5'-triphosphate; 2-(Formamido)-N1-(5'-phosphoribosyl)acetamidine; 1-(5'-Phosphoribosyl)-5-amino-4-imidazolecarboxamide; 1-(5'-Phosphoribosyl)-5-formamido-4-imidazolecarboxamide; 1-(5-Phospho-D-ribosyl)-5-amino-4-imidazolecarboxylate; 1-(5'-Phosphoribosyl)-5-amino-4-(N-succinocarboxamide)-imidazole; 5-Aminoimidazole; Deoxyinosine; Urate-3-ribonucleoside; 5-Ureido-4-imidazole carboxylate; 5-Amino-4-imidazole carboxylate; Acetyl adenylate; Guanosine 3'-phosphate; 2',3'-Cyclic GMP; Imidazolone; 2'-Deoxyinosine 5'-phosphate; P1,P3-Bis(5'-adenosyl) triphosphate; 5'-Benzoylphosphoadenosine; 5'-Butyrylphosphoinosine; 5-Hydroxyisourate; 5-Hydroxy-2-oxo-4-ureido-2,5-dihydro-1H-imidazole-5-carboxylate; 5-Carboxyamino-1-(5-phospho-D-ribosyl)imidazole; N6-Succino-2-amino-2'-deoxyadenylate; dZMP; dZDP; dZTP; 8-Hydroxyadenine; 2,8-Dihydroxyadenine

This pathway is Purine metabolism - Escherichia coli O157:H7 EC4115 (EHEC).
KEGG pathway ecf00230
Class: Metabolism > Nucleotide metabolism

Modules complete in this genome
  De novo purine biosynthesis, PRPP + glutamine => IMP (M00048)
  Adenine ribonucleotide biosynthesis, IMP => ADP,ATP (M00049)
  Guanine ribonucleotide biosynthesis, IMP => GDP,GTP (M00050)
  Deoxyribonucleotide biosynthesis, ADP/GDP/CDP/UDP => dATP/dGTP/dCTP/dUTP (M00053)
  PRPP biosynthesis, ribose-5P => PRPP (M00005)
  Guanine ribonucleotide degradation, GMP => Urate (M00959)
  Adenine ribonucleotide degradation, AMP => Urate (M00958)

Related pathways
  Pentose phosphate pathway; Arginine biosynthesis; Alanine, aspartate and glutamate metabolism; Glycine, serine and threonine metabolism; Histidine metabolism; Glyoxylate and dicarboxylate metabolism; Thiamine metabolism; Riboflavin metabolism; Folate biosynthesis
